One subsystem of Vibrio_vulnificus_YJ016_SEED_model (yw595/SEED), a genome-scale metabolic model of Vibrio vulnificus YJ016: 4 reactions and 3 genes.

reaction | equation | compartment | EC | gene rule | PMID
ATP:L-glutamate 5-phosphotransferase | ATP + L-Glutamate + H+ ⇌ ADP + L-Glutamyl 5-phosphate | cytosol | 2.7.2.11 | peg.5434 | -
L-Glutamate-5-semialdehyde:NADP+ 5-oxidoreductase (phosphorylationg) | NADPH + L-Glutamyl 5-phosphate → NADP + Phosphate + L-Glutamate5-semialdehyde | cytosol | 1.2.1.41 | peg.927 | -
L-Proline:NAD+ 5-oxidoreductase | NAD + L-Proline ⇌ NADH + H+ + 1-Pyrroline-5-carboxylate | cytosol | 1.5.1.2 | peg.2943 | -
L-Proline:NADP+ 5-oxidoreductase | NADP + L-Proline ⇌ NADPH + H+ + 1-Pyrroline-5-carboxylate | cytosol | 1.5.1.2 | peg.2943 | -

Genes: peg.5434, peg.2943, peg.927

Subsystem: Proline Synthesis